A KEGG organism pathway
Organism: Halobacterium sp. GSL-19 (Prokaryotes > Archaea > Methanobacteriota > Halobacterium)
The steps and any description are KEGG's general ones. This genome's genes are matched to them by orthology.

Reaction sequence 1
Step 1: Glycerone phosphate <=> D-Glyceraldehyde 3-phosphate. D-Glyceraldehyde 3-phosphate <=> Glycerone phosphate (R01015, EC 5.3.1.1). Catalysed by triosephosphate isomerase (TIM): tpiA (JT689_05455).
Step 2: D-Glyceraldehyde 3-phosphate <=> 3-Phospho-D-glyceroyl phosphate. D-Glyceraldehyde 3-phosphate + Orthophosphate + NAD+ <=> 3-Phospho-D-glyceroyl phosphate + NADH + H+ (R01061, EC 1.2.1.59). Catalysed by glyceraldehyde-3-phosphate dehydrogenase (NAD(P)+) (phosphorylating): JT689_01830. Alternatively: D-Glyceraldehyde 3-phosphate + Orthophosphate + NADP+ <=> 3-Phospho-D-glyceroyl phosphate + NADPH + H+ (R01063, EC 1.2.1.59). Catalysed by glyceraldehyde-3-phosphate dehydrogenase (NAD(P)+) (phosphorylating): JT689_01830.
Step 3: 3-Phospho-D-glyceroyl phosphate <=> 3-Phospho-D-glycerate. ATP + 3-Phospho-D-glycerate <=> ADP + 3-Phospho-D-glyceroyl phosphate (R01512, EC 2.7.2.3). Catalysed by phosphoglycerate kinase: pgk (JT689_06285).
Step 4: 3-Phospho-D-glycerate <=> 2-Phospho-D-glycerate. 2-Phospho-D-glycerate <=> 3-Phospho-D-glycerate (R01518, EC 5.4.2.12). Catalysed by 2,3-bisphosphoglycerate-independent phosphoglycerate mutase: JT689_08935.
Step 5: 2-Phospho-D-glycerate <=> Phosphoenolpyruvate. 2-Phospho-D-glycerate <=> Phosphoenolpyruvate + H2O (R00658, EC 4.2.1.11). Catalysed by enolase 1/2/3: eno (JT689_05980).
Step 6: Phosphoenolpyruvate => Pyruvate. ATP + Pyruvate <=> ADP + Phosphoenolpyruvate (R00200, EC 2.7.1.40). Catalysed by pyruvate kinase: pyk (JT689_02700).

Reaction sequence 2
Step 1: Chorismate => Anthranilate. Chorismate + Ammonia <=> Anthranilate + Pyruvate + H2O (R00985, EC 4.1.3.27). Catalysed by anthranilate synthase component I: pabB (JT689_02910), trpE (JT689_07985); anthranilate synthase component II: JT689_02915, JT689_07980. Alternatively: Chorismate + L-Glutamine <=> Anthranilate + Pyruvate + L-Glutamate (R00986, EC 4.1.3.27). Catalysed by anthranilate synthase component I: pabB, trpE; anthranilate synthase component II: JT689_02915, JT689_07980.
Step 2: Anthranilate => N-(5-Phospho-D-ribosyl)anthranilate. N-(5-Phospho-D-ribosyl)anthranilate + Diphosphate <=> Anthranilate + 5-Phospho-alpha-D-ribose 1-diphosphate (R01073, EC 2.4.2.18). Catalysed by anthranilate phosphoribosyltransferase: trpD (JT689_07995), JT689_09030.
Step 3: N-(5-Phospho-D-ribosyl)anthranilate <=> 1-(2-Carboxyphenylamino)-1-deoxy-D-ribulose 5-phosphate (R03509, EC 5.3.1.24). Catalysed by phosphoribosylanthranilate isomerase: JT689_07990.
Step 4: 1-(2-Carboxyphenylamino)-1-deoxy-D-ribulose 5-phosphate => Indoleglycerol phosphate. 1-(2-Carboxyphenylamino)-1-deoxy-D-ribulose 5-phosphate <=> Indoleglycerol phosphate + CO2 + H2O (R03508, EC 4.1.1.48). Catalysed by indole-3-glycerol phosphate synthase: JT689_02620.
Step 5: Indoleglycerol phosphate => L-Tryptophan. L-Serine + Indoleglycerol phosphate <=> L-Tryptophan + D-Glyceraldehyde 3-phosphate + H2O (R02722, EC 4.2.1.20). Catalysed by tryptophan synthase alpha chain: JT689_02630; tryptophan synthase beta chain: trpB (JT689_02625).

Reaction sequence 3
Step 1: L-Aspartate => 4-Phospho-L-aspartate. ATP + L-Aspartate <=> ADP + 4-Phospho-L-aspartate (R00480, EC 2.7.2.4). Catalysed by aspartate kinase: JT689_11045.
Step 2: 4-Phospho-L-aspartate => L-Aspartate 4-semialdehyde. L-Aspartate 4-semialdehyde + Orthophosphate + NADP+ <=> 4-Phospho-L-aspartate + NADPH + H+ (R02291, EC 1.2.1.11). Catalysed by aspartate-semialdehyde dehydrogenase: asd (JT689_07160).
Step 3: L-Aspartate 4-semialdehyde => L-Homoserine. L-Homoserine + NAD+ <=> L-Aspartate 4-semialdehyde + NADH + H+ (R01773, EC 1.1.1.3). Catalysed by homoserine dehydrogenase: JT689_12185. Alternatively: L-Homoserine + NADP+ <=> L-Aspartate 4-semialdehyde + NADPH + H+ (R01775, EC 1.1.1.3). Catalysed by homoserine dehydrogenase: JT689_12185.
Step 4: L-Homoserine => O-Phospho-L-homoserine. ATP + L-Homoserine <=> ADP + O-Phospho-L-homoserine (R01771, EC 2.7.1.39). Catalysed by homoserine kinase: JT689_08575.
Step 5: O-Phospho-L-homoserine => L-Threonine. O-Phospho-L-homoserine + H2O <=> L-Threonine + Orthophosphate (R01466, EC 4.2.3.1). Catalysed by threonine synthase: JT689_03535, JT689_09820, JT689_11260.

Reaction sequence 4
Step 1: Oxaloacetate + Acetyl-CoA => Citrate. Citrate + CoA <=> Acetyl-CoA + H2O + Oxaloacetate (R00351, EC 2.3.3.1, 2.3.3.5). Catalysed by citrate synthase: JT689_09800.
Step 2: Citrate => Isocitrate. Citrate <=> cis-Aconitate + H2O (R01325, EC 4.2.1.3). Catalysed by aconitate hydratase: JT689_11845. Then: Isocitrate <=> cis-Aconitate + H2O (R01900, EC 4.2.1.3). Catalysed by aconitate hydratase: JT689_11845. Alternatively: Citrate <=> Isocitrate (R01324, EC 4.2.1.3). Catalysed by aconitate hydratase: JT689_11845.
Step 3: Isocitrate => 2-Oxoglutarate. Isocitrate + NADP+ <=> Oxalosuccinate + NADPH + H+ (R01899, EC 1.1.1.42). Catalysed by isocitrate dehydrogenase: icd (JT689_08880). Then: Oxalosuccinate <=> 2-Oxoglutarate + CO2 (R00268, EC 1.1.1.42). Catalysed by isocitrate dehydrogenase: icd. Alternatively: Isocitrate + NADP+ <=> 2-Oxoglutarate + CO2 + NADPH + H+ (R00267, EC 1.1.1.42). Catalysed by isocitrate dehydrogenase: icd.

Reaction sequence 5
Step 1: Carbamoyl phosphate + L-Ornithine => L-Citrulline. Carbamoyl phosphate + L-Ornithine <=> Orthophosphate + L-Citrulline (R01398, EC 2.1.3.3). Catalysed by ornithine carbamoyltransferase: argF (JT689_00665).
Step 2: L-Citrulline + L-Aspartate => N-(L-Arginino)succinate. ATP + L-Citrulline + L-Aspartate <=> AMP + Diphosphate + N-(L-Arginino)succinate (R01954, EC 6.3.4.5). Catalysed by argininosuccinate synthase: JT689_11285.
Step 3: N-(L-Arginino)succinate => L-Arginine + Fumarate. N-(L-Arginino)succinate <=> Fumarate + L-Arginine (R01086, EC 4.3.2.1). Catalysed by argininosuccinate lyase: argH (JT689_11280).

Reaction sequence 6
Step 1: L-Serine => O-Acetyl-L-serine. L-Serine + Acetyl-CoA <=> O-Acetyl-L-serine + CoA (R00586, EC 2.3.1.30). Catalysed by serine O-acetyltransferase: cysE (JT689_07350).
Step 2: O-Acetyl-L-serine + Hydrogen sulfide => L-Cysteine. O-Acetyl-L-serine + Hydrogen sulfide <=> L-Cysteine + Acetate (R00897, EC 2.5.1.47). Catalysed by cysteine synthase: JT689_06630.

Reaction sequence 7 (genes listed for only part of it)
Step 1: 5-Phospho-alpha-D-ribose 1-diphosphate => 1-(5-Phospho-D-ribosyl)-ATP. 1-(5-Phospho-D-ribosyl)-ATP + Diphosphate <=> ATP + 5-Phospho-alpha-D-ribose 1-diphosphate (R01071, EC 2.4.2.17). Catalysed by ATP phosphoribosyltransferase: JT689_10415.
Step 2: 1-(5-Phospho-D-ribosyl)-ATP => Phosphoribosyl-AMP. 1-(5-Phospho-D-ribosyl)-ATP + H2O <=> Phosphoribosyl-AMP + Diphosphate (R04035, EC 3.6.1.31). Catalysed by phosphoribosyl-ATP pyrophosphohydrolase: hisE (JT689_11930).
Step 3: Phosphoribosyl-AMP => 5-(5-Phospho-D-ribosylaminoformimino)-1-(5-phosphoribosyl)-imidazole-4-carboxamide. Phosphoribosyl-AMP + H2O <=> 5-(5-Phospho-D-ribosylaminoformimino)-1-(5-phosphoribosyl)-imidazole-4-carboxamide (R04037, EC 3.5.4.19). Catalysed by phosphoribosyl-AMP cyclohydrolase: hisI (JT689_10570).
Step 4: 5-(5-Phospho-D-ribosylaminoformimino)-1-(5-phosphoribosyl)-imidazole-4-carboxamide <=> N-(5'-Phospho-D-1'-ribulosylformimino)-5-amino-1-(5''-phospho-D-ribosyl)-4-imidazolecarboxamide (R04640, EC 5.3.1.16). Catalysed by phosphoribosylformimino-5-aminoimidazole carboxamide ribotide isomerase: JT689_10615.
Step 5: N-(5'-Phospho-D-1'-ribulosylformimino)-5-amino-1-(5''-phospho-D-ribosyl)-4-imidazolecarboxamide => D-erythro-1-(Imidazol-4-yl)glycerol 3-phosphate. N-(5'-Phospho-D-1'-ribulosylformimino)-5-amino-1-(5''-phospho-D-ribosyl)-4-imidazolecarboxamide + L-Glutamine <=> D-erythro-1-(Imidazol-4-yl)glycerol 3-phosphate + 1-(5'-Phosphoribosyl)-5-amino-4-imidazolecarboxamide + L-Glutamate (R04558, EC 4.3.2.10). Catalysed by imidazole glycerol-phosphate synthase subunit HisF: hisF (JT689_04800); imidazole glycerol-phosphate synthase subunit HisH: hisH (JT689_09730).
Step 6: D-erythro-1-(Imidazol-4-yl)glycerol 3-phosphate => 3-(Imidazol-4-yl)-2-oxopropyl phosphate. D-erythro-1-(Imidazol-4-yl)glycerol 3-phosphate <=> 3-(Imidazol-4-yl)-2-oxopropyl phosphate + H2O (R03457, EC 4.2.1.19). Catalysed by imidazoleglycerol-phosphate dehydratase: hisB (JT689_10620).
Step 7: 3-(Imidazol-4-yl)-2-oxopropyl phosphate => L-Histidinol phosphate. L-Histidinol phosphate + 2-Oxoglutarate <=> 3-(Imidazol-4-yl)-2-oxopropyl phosphate + L-Glutamate (R03243, EC 2.6.1.9). Catalysed by histidinol-phosphate aminotransferase: JT689_05475.
Step 8: L-Histidinol phosphate => L-Histidinol. Reaction R03013. No gene is listed for this step.
Step 9: L-Histidinol => L-Histidinal. L-Histidinol + NAD+ <=> L-Histidinal + NADH + H+ (R03012, EC 1.1.1.23). Catalysed by histidinol dehydrogenase: hisD (JT689_07190).
Step 10: L-Histidinal => L-Histidine. L-Histidinal + H2O + NAD+ <=> L-Histidine + NADH + H+ (R01163, EC 1.1.1.23). Catalysed by histidinol dehydrogenase: hisD.

Reaction sequence 8 (genes listed for only part of it)
Step 1: L-Aspartate => 4-Phospho-L-aspartate. Reaction R00480 (JT689_11045), as in step 1 of reaction sequence 3.
Step 2: 4-Phospho-L-aspartate => L-Aspartate 4-semialdehyde. Reaction R02291 (asd), as in step 2 of reaction sequence 3.
Step 3: L-Aspartate 4-semialdehyde => L-Homoserine. Reaction R01773 (JT689_12185), as in step 3 of reaction sequence 3. Alternatively: Reaction R01775 (JT689_12185), as in step 3 of reaction sequence 3.
Step 4: L-Homoserine => O-Succinyl-L-homoserine. Succinyl-CoA + L-Homoserine <=> CoA + O-Succinyl-L-homoserine (R01777, EC 2.3.1.46). Catalysed by homoserine O-acetyltransferase/O-succinyltransferase: metX (JT689_11225).
Step 5: O-Succinyl-L-homoserine => L-Cystathionine. Reaction R03260. No gene is listed for this step.
Step 6: From the product of step 3: L-Homoserine => O-Phospho-L-homoserine. Reaction R01771 (JT689_08575), as in step 4 of reaction sequence 3.
Step 7: O-Phospho-L-homoserine => L-Cystathionine. Reaction R13363. No gene is listed for this step.
Step 8: L-Cystathionine => L-Homocysteine. Reaction R01286. No gene is listed for this step.
Step 9: L-Homocysteine => L-Methionine. 5-Methyltetrahydropteroyltri-L-glutamate + L-Homocysteine <=> Tetrahydropteroyltri-L-glutamate + L-Methionine (R04405, EC 2.1.1.14). Catalysed by 5-methyltetrahydropteroyltriglutamate--homocysteine methyltransferase: JT689_06055.

Reaction sequence 9 (genes listed for only part of it)
Step 1: Phosphoenolpyruvate + D-Erythrose 4-phosphate => 2-Dehydro-3-deoxy-D-arabino-heptonate 7-phosphate. Reaction R01826. No gene is listed for this step.
Step 2: 2-Dehydro-3-deoxy-D-arabino-heptonate 7-phosphate => 3-Dehydroquinate. Reaction R03083. No gene is listed for this step.
Step 3: 3-Dehydroquinate => 3-Dehydroshikimate. 3-Dehydroquinate <=> 3-Dehydroshikimate + H2O (R03084, EC 4.2.1.10). Catalysed by 3-dehydroquinate dehydratase I: JT689_02655.
Step 4: 3-Dehydroshikimate => Shikimate. Shikimate + NADP+ <=> 3-Dehydroshikimate + NADPH + H+ (R02413, EC 1.1.1.25). Catalysed by shikimate dehydrogenase: JT689_02900.
Step 5: Shikimate => Shikimate 3-phosphate. ATP + Shikimate <=> ADP + Shikimate 3-phosphate (R02412, EC 2.7.1.71). Catalysed by shikimate kinase: JT689_06410.
Step 6: Shikimate 3-phosphate => 5-O-(1-Carboxyvinyl)-3-phosphoshikimate. Phosphoenolpyruvate + Shikimate 3-phosphate <=> Orthophosphate + 5-O-(1-Carboxyvinyl)-3-phosphoshikimate (R03460, EC 2.5.1.19). Catalysed by 3-phosphoshikimate 1-carboxyvinyltransferase: aroA (JT689_06355).
Step 7: 5-O-(1-Carboxyvinyl)-3-phosphoshikimate => Chorismate. 5-O-(1-Carboxyvinyl)-3-phosphoshikimate <=> Chorismate + Orthophosphate (R01714, EC 4.2.3.5). Catalysed by chorismate synthase: aroC (JT689_06335).

Reaction sequence 10
Step 1: Chorismate <=> Prephenate (R01715, EC 5.4.99.5). Catalysed by chorismate mutase: JT689_06405.
Step 2: Prephenate => Phenylpyruvate. Prephenate <=> Phenylpyruvate + H2O + CO2 (R01373, EC 4.2.1.51). Catalysed by prephenate dehydratase: pheA (JT689_10315).
Step 3: Phenylpyruvate => L-Phenylalanine. L-Phenylalanine + 2-Oxoglutarate <=> Phenylpyruvate + L-Glutamate (R00694, EC 2.6.1.1, 2.6.1.9). Catalysed by aspartate aminotransferase: JT689_03375, JT689_03900; histidinol-phosphate aminotransferase: JT689_05475.

Reaction sequence 11
Step 1: Chorismate => Prephenate. Reaction R01715 (JT689_06405), as in step 1 of reaction sequence 10.
Step 2: Prephenate => 3-(4-Hydroxyphenyl)pyruvate. Prephenate + NAD+ <=> 3-(4-Hydroxyphenyl)pyruvate + CO2 + NADH + H+ (R01728, EC 1.3.1.12). Catalysed by prephenate dehydrogenase: JT689_06370.
Step 3: 3-(4-Hydroxyphenyl)pyruvate => L-Tyrosine. L-Tyrosine + 2-Oxoglutarate <=> 3-(4-Hydroxyphenyl)pyruvate + L-Glutamate (R00734, EC 2.6.1.1, 2.6.1.9). Catalysed by aspartate aminotransferase: JT689_03375, JT689_03900; histidinol-phosphate aminotransferase: JT689_05475.

Reaction sequence 12 (genes listed for only part of it)
Step 1: 3-Phospho-D-glycerate <=> 3-Phosphonooxypyruvate. 3-Phospho-D-glycerate + NAD+ <=> 3-Phosphonooxypyruvate + NADH + H+ (R01513, EC 1.1.1.95). Catalysed by D-3-phosphoglycerate dehydrogenase / 2-oxoglutarate reductase: JT689_01860, JT689_11245.
Step 2: 3-Phosphonooxypyruvate <=> O-Phospho-L-serine. Reaction R04173. No gene is listed for this step.
Step 3: O-Phospho-L-serine => L-Serine. O-Phospho-L-serine + H2O <=> L-Serine + Orthophosphate (R00582, EC 3.1.3.3). Catalysed by phosphoserine phosphatase: serB (JT689_11240).

Further reactions
3-Methyl-2-oxobutanoic acid <=> L-Valine. L-Valine + 2-Oxoglutarate <=> 3-Methyl-2-oxobutanoic acid + L-Glutamate (R01214, EC 2.6.1.42). Catalysed by branched-chain amino acid aminotransferase: JT689_02920, JT689_09880.
(S)-3-Methyl-2-oxopentanoic acid <=> L-Isoleucine. L-Isoleucine + 2-Oxoglutarate <=> (S)-3-Methyl-2-oxopentanoic acid + L-Glutamate (R02199, EC 2.6.1.42). Catalysed by branched-chain amino acid aminotransferase: JT689_02920, JT689_09880.
L-Threonine => 2-Oxobutanoate. L-Threonine <=> 2-Oxobutanoate + Ammonia (R00996, EC 4.3.1.19). Catalysed by threonine dehydratase: ilvA (JT689_09790).
L-Methionine => S-Adenosyl-L-methionine. Orthophosphate + Diphosphate + S-Adenosyl-L-methionine <=> ATP + L-Methionine + H2O (R00177, EC 2.5.1.6). Catalysed by S-adenosylmethionine synthetase: JT689_06615.
L-Homocysteine => L-Cystathionine. O-Acetyl-L-serine + L-Homocysteine <=> L-Cystathionine + Acetate (R10305, EC 2.5.1.134). Catalysed by cystathionine beta-synthase (O-acetyl-L-serine): JT689_03820.
L-Cystathionine => L-Cysteine. L-Cystathionine + H2O <=> L-Cysteine + Ammonia + 2-Oxobutanoate (R01001, EC 4.4.1.1). Catalysed by cystathionine gamma-lyase: JT689_04550, JT689_06095.
D-Ribulose 5-phosphate <=> D-Ribose 5-phosphate. D-Ribose 5-phosphate <=> D-Ribulose 5-phosphate (R01056, EC 5.3.1.6). Catalysed by ribose 5-phosphate isomerase A: rpiA (JT689_10520).
D-Fructose 1,6-bisphosphate <=> D-Glyceraldehyde 3-phosphate. D-Fructose 1,6-bisphosphate <=> Glycerone phosphate + D-Glyceraldehyde 3-phosphate (R01068, EC 4.1.2.13). Catalysed by fructose-bisphosphate aldolase, class I: JT689_04120; fructose-bisphosphate aldolase / 2-amino-3,7-dideoxy-D-threo-hept-6-ulosonate synthase: JT689_02635.
L-Arogenate => L-Phenylalanine. L-Arogenate <=> L-Phenylalanine + H2O + CO2 (R00691, EC 4.2.1.51). Catalysed by prephenate dehydratase: pheA.
D-Ribose 5-phosphate => 5-Phospho-alpha-D-ribose 1-diphosphate. ATP + D-Ribose 5-phosphate <=> AMP + 5-Phospho-alpha-D-ribose 1-diphosphate (R01049, EC 2.7.6.1). Catalysed by ribose-phosphate pyrophosphokinase: JT689_10240.
L-Aspartate 4-semialdehyde => L-2,4-Diaminobutanoate. L-Glutamate + L-Aspartate 4-semialdehyde <=> 2-Oxoglutarate + L-2,4-Diaminobutanoate (R06977, EC 2.6.1.76). Catalysed by diaminobutyrate-2-oxoglutarate transaminase: JT689_00330.
L-Aspartate <=> Oxaloacetate. L-Aspartate + 2-Oxoglutarate <=> Oxaloacetate + L-Glutamate (R00355, EC 2.6.1.1). Catalysed by aspartate aminotransferase: JT689_03375, JT689_03900.
L-Aspartate => L-Asparagine. ATP + L-Aspartate + L-Glutamine + H2O <=> AMP + Diphosphate + L-Asparagine + L-Glutamate (R00578, EC 6.3.5.4). Catalysed by asparagine synthase (glutamine-hydrolysing): JT689_04825.
L-Glutamate => L-Glutamine. ATP + L-Glutamate + Ammonia <=> ADP + Orthophosphate + L-Glutamine (R00253, EC 6.3.1.2). Catalysed by glutamine synthetase: glnA (JT689_09755).
L-Threonine <=> Glycine. L-Threonine <=> Glycine + Acetaldehyde (R00751, EC 4.1.2.48). Catalysed by threonine aldolase: JT689_11325.
Glycine <=> L-Serine. 5,10-Methylenetetrahydrofolate + Glycine + H2O <=> Tetrahydrofolate + L-Serine (R00945, EC 2.1.2.1). Catalysed by glycine hydroxymethyltransferase: JT689_07085.
L-Serine => Pyruvate. L-Serine <=> Pyruvate + Ammonia (R00220, EC 4.3.1.19). Catalysed by threonine dehydratase: ilvA.
O-Phospho-L-serine => L-Cysteine. O-Phospho-L-serine + Hydrogen sulfide <=> L-Cysteine + Orthophosphate (R07274, EC 2.5.1.47). Catalysed by cysteine synthase: JT689_06630.
L-Histidinol => L-Histidine. L-Histidinol + 2 NAD+ + H2O <=> L-Histidine + 2 NADH + 2 H+ (R01158, EC 1.1.1.23). Catalysed by histidinol dehydrogenase: hisD.
L-Leucine <=> 4-Methyl-2-oxopentanoate. L-Leucine + 2-Oxoglutarate <=> 4-Methyl-2-oxopentanoate + L-Glutamate (R01090, EC 2.6.1.42). Catalysed by branched-chain amino acid aminotransferase: JT689_02920, JT689_09880.

This pathway is Biosynthesis of amino acids - Halobacterium sp. GSL-19.
KEGG pathway hags01230
Class: Pathway map

This map presents a modular architecture of the biosynthesis pathways of twenty amino acids, which may be viewed as consisting of the core part and its extensions. The core part is the KEGG module for conversion of three-carbon compounds from glyceraldehyde-3P to pyruvate, together with the pathways around serine and glycine. This KEGG module is the most conserved one in the KEGG MODULE database and is found in almost all the completely sequenced genomes. The extensions are the pathways containing the reaction modules RM001, RM033, RM032, and RM002 for biosynthesis of branched-chain amino acids (left) and basic amino acids (bottom), and the pathways for biosynthesis of histidine and aromatic amino acids (top right). It is interesting to note that the so-called essential amino acids that cannot be synthesized in human and other organisms generally appear in these extensions. Furthermore, the bottom extension of basic amino acids appears to be most divergent containing multiple pathways for lysine biosynthesis and multiple gene sets for arginine biosynthesis.

Modules complete in this genome
Cysteine biosynthesis, serine => cysteine (M00021)
Tryptophan biosynthesis, chorismate => tryptophan (M00023)
Citrate cycle, first carbon oxidation, oxaloacetate => 2-oxoglutarate (M00010)
Glycolysis, core module involving three-carbon compounds (M00002)
PRPP biosynthesis, ribose-5P => PRPP (M00005)
Threonine biosynthesis, aspartate => homoserine => threonine (M00018)
Arginine biosynthesis, ornithine => arginine (M00844)
